# Metabolic pathways - Chlamydophila parapsittaci (part 2 of 2)
KEGG pathway cpaa01100
Organism: Chlamydophila parapsittaci (Prokaryotes > Bacteria > Chlamydiota > Chlamydia)
Derived from the reference map by orthology, which does not show that the pathway is active here.
Only part of this genome's gene assignments is listed here.

Further reactions
  UDP-3-O-(3-hydroxytetradecanoyl)-D-glucosamine <=> UDP-2,3-bis(3-hydroxytetradecanoyl)glucosamine. UDP-3-O-(3-hydroxytetradecanoyl)-D-glucosamine + (3R)-3-Hydroxytetradecanoyl-[acyl-carrier protein] <=> UDP-2,3-bis(3-hydroxytetradecanoyl)glucosamine + Acyl-carrier protein (R04550, EC 2.3.1.191). Catalysed by UDP-3-O-[3-hydroxymyristoyl] glucosamine N-acyltransferase: lpxD (FI836_00040).
  5-Aminolevulinate <=> Porphobilinogen. 2 5-Aminolevulinate <=> Porphobilinogen + 2 H2O (R00036, EC 4.2.1.24). Catalysed by porphobilinogen synthase: hemB (FI836_02690).
  Coproporphyrinogen III <=> Protoporphyrinogen IX. Coproporphyrinogen III + 2 S-Adenosyl-L-methionine <=> Protoporphyrinogen IX + 2 CO2 + 2 L-Methionine + 2 5'-Deoxyadenosine (R06895, EC 1.3.98.3). Catalysed by oxygen-independent coproporphyrinogen III oxidase: hemN (FI836_01980).
  Glycine <=> Ammonia. Glycine + Tetrahydrofolate + NAD+ <=> 5,10-Methylenetetrahydrofolate + Ammonia + CO2 + NADH + H+ (R01221, EC 1.4.1.27). Catalysed by dihydrolipoyl dehydrogenase: lpdA.
  Malonyl-[acp] methyl ester <=> 3-Ketoglutaryl-[acp] methyl ester. Malonyl-[acp] methyl ester + Malonyl-[acyl-carrier protein] <=> 3-Ketoglutaryl-[acp] methyl ester + CO2 + Acyl-carrier protein (R10115, EC 2.3.1.179). Catalysed by 3-oxoacyl-[acyl-carrier-protein] synthase II: fabF.
  3-Hydroxyglutaryl-[acp] methyl ester <=> Enoylglutaryl-[acp] methyl ester. 3-Hydroxyglutaryl-[acp] methyl ester <=> Enoylglutaryl-[acp] methyl ester + H2O (R10117, EC 4.2.1.59). Catalysed by 3-hydroxyacyl-[acyl-carrier-protein] dehydratase: fabZ.
  Glutaryl-[acp] methyl ester <=> 3-Ketopimeloyl-[acp] methyl ester. Glutaryl-[acp] methyl ester + Malonyl-[acyl-carrier protein] <=> 3-Ketopimeloyl-[acp] methyl ester + CO2 + Acyl-carrier protein (R10119, EC 2.3.1.179). Catalysed by 3-oxoacyl-[acyl-carrier-protein] synthase II: fabF.
  3-Hydroxypimeloyl-[acp] methyl ester <=> Enoylpimeloyl-[acp] methyl ester. 3-Hydroxypimeloyl-[acp] methyl ester <=> Enoylpimeloyl-[acp] methyl ester + H2O (R10121, EC 4.2.1.59). Catalysed by 3-hydroxyacyl-[acyl-carrier-protein] dehydratase: fabZ.
  2,5-Diamino-6-(5-phospho-D-ribosylamino)pyrimidin-4(3H)-one <=> 5-Amino-6-(5'-phosphoribosylamino)uracil. 2,5-Diamino-6-(5-phospho-D-ribosylamino)pyrimidin-4(3H)-one + H2O <=> 5-Amino-6-(5'-phosphoribosylamino)uracil + Ammonia (R03459, EC 3.5.4.26). Catalysed by diaminohydroxyphosphoribosylaminopyrimidine deaminase / 5-amino-6-(5-phosphoribosylamino)uracil reductase: ribD (FI836_02085).
  5-Amino-6-(5'-phosphoribosylamino)uracil <=> 5-Amino-6-(5'-phospho-D-ribitylamino)uracil. 5-Amino-6-(5'-phospho-D-ribitylamino)uracil + NADP+ <=> 5-Amino-6-(5'-phosphoribosylamino)uracil + NADPH + H+ (R03458, EC 1.1.1.193). Catalysed by diaminohydroxyphosphoribosylaminopyrimidine deaminase / 5-amino-6-(5-phosphoribosylamino)uracil reductase: ribD.
  D-Ribulose 5-phosphate <=> L-3,4-Dihydroxybutan-2-one 4-phosphate. D-Ribulose 5-phosphate <=> L-3,4-Dihydroxybutan-2-one 4-phosphate + Formate (R07281, EC 4.1.99.12). Catalysed by 3,4-dihydroxy 2-butanone 4-phosphate synthase / GTP cyclohydrolase II: FI836_02080.
  4-Amino-5-hydroxymethyl-2-methylpyrimidine diphosphate + 2-(2-Carboxy-4-methylthiazol-5-yl)ethyl phosphate <=> Thiamin monophosphate. 4-Amino-5-hydroxymethyl-2-methylpyrimidine diphosphate + 2-(2-Carboxy-4-methylthiazol-5-yl)ethyl phosphate <=> Thiamin monophosphate + Diphosphate + CO2 (R10712, EC 2.5.1.3). Catalysed by thiamine-phosphate pyrophosphorylase: thiE.
  Demethylmenaquinol <=> Menaquinol. Demethylmenaquinol + S-Adenosyl-L-methionine <=> Menaquinol + S-Adenosyl-L-homocysteine (R09736, EC 2.1.1.163). Catalysed by demethylmenaquinone methyltransferase / 2-methoxy-6-polyprenyl-1,4-benzoquinol methylase: ubiE (FI836_03895).
  2-Methoxy-6-all-trans-polyprenyl-1,4-benzoquinol <=> 5-Methoxy-2-methyl-3-(all-trans-polyprenyl)benzene-1,4-diol. S-Adenosyl-L-methionine + 2-Methoxy-6-all-trans-polyprenyl-1,4-benzoquinol <=> S-Adenosyl-L-homocysteine + 5-Methoxy-2-methyl-3-(all-trans-polyprenyl)benzene-1,4-diol (R09737, EC 2.1.1.201). Catalysed by demethylmenaquinone methyltransferase / 2-methoxy-6-polyprenyl-1,4-benzoquinol methylase: ubiE.
  4-Phospho-L-aspartate <=> L-Aspartate 4-semialdehyde. L-Aspartate 4-semialdehyde + Orthophosphate + NADP+ <=> 4-Phospho-L-aspartate + NADPH + H+ (R02291, EC 1.2.1.11). Catalysed by aspartate-semialdehyde dehydrogenase: asd (FI836_01135).
  4-Methyl-2-oxopentanoate + Thiamin diphosphate <=> 3-Methyl-1-hydroxybutyl-ThPP + CO2 (R07601, EC 1.2.4.4). Catalysed by 2-oxoisovalerate dehydrogenase E1 component: FI836_04375.
  3-Methyl-1-hydroxybutyl-ThPP + Enzyme N6-(lipoyl)lysine <=> [Dihydrolipoyllysine-residue (2-methylpropanoyl)transferase] S-(3-methylbutanoyl)dihydrolipoyllysine + Thiamin diphosphate (R07602, EC 1.2.4.4). Catalysed by 2-oxoisovalerate dehydrogenase E1 component: FI836_04375.
  2-C-Methyl-D-erythritol 4-phosphate <=> 4-(Cytidine 5'-diphospho)-2-C-methyl-D-erythritol. 2-C-Methyl-D-erythritol 4-phosphate + CTP <=> 4-(Cytidine 5'-diphospho)-2-C-methyl-D-erythritol + Diphosphate (R05633, EC 2.7.7.60). Catalysed by 2-C-methyl-D-erythritol 4-phosphate cytidylyltransferase: FI836_03555.
  1-Hydroxy-2-methyl-2-butenyl 4-diphosphate <=> Isopentenyl diphosphate. 1-Hydroxy-2-methyl-2-butenyl 4-diphosphate + 2 Reduced ferredoxin + 2 H+ <=> Isopentenyl diphosphate + 2 Oxidized ferredoxin + H2O (R05884, EC 1.17.7.4). Catalysed by 4-hydroxy-3-methylbut-2-en-1-yl diphosphate reductase: ispH (FI836_01300).
  Oxaloacetate <=> L-Aspartate. L-Aspartate + 2-Oxoglutarate <=> Oxaloacetate + L-Glutamate (R00355, EC 2.6.1.1). Catalysed by aspartate aminotransferase: FI836_02715.
  Anthraniloyl-CoA <=> 2-Methylquinolin-4-ol. Anthraniloyl-CoA + 2 Malonyl-CoA <=> 2-Methylquinolin-4-ol + 3 CO2 + 3 CoA (R12049, EC 2.3.1.-). Catalysed by acyl carrier protein: acpP (FI836_00075).
  2,3,4,5-Tetrahydrodipicolinate <=> LL-2,6-Diaminoheptanedioate. LL-2,6-Diaminoheptanedioate + 2-Oxoglutarate <=> 2,3,4,5-Tetrahydrodipicolinate + L-Glutamate + H2O (R07613, EC 2.6.1.83). Catalysed by LL-diaminopimelate aminotransferase: FI836_04000.
  10-Formyltetrahydrofolate <=> 5,10-Methenyltetrahydrofolate. 5,10-Methenyltetrahydrofolate + H2O <=> 10-Formyltetrahydrofolate + H+ (R01655, EC 3.5.4.9). Catalysed by methylenetetrahydrofolate dehydrogenase (NADP+) / methenyltetrahydrofolate cyclohydrolase: folD (FI836_04995).
  5,10-Methenyltetrahydrofolate <=> 5,10-Methylenetetrahydrofolate. 5,10-Methylenetetrahydrofolate + NADP+ <=> 5,10-Methenyltetrahydrofolate + NADPH (R01220, EC 1.5.1.5). Catalysed by methylenetetrahydrofolate dehydrogenase (NADP+) / methenyltetrahydrofolate cyclohydrolase: folD.
  Starch <=> Maltodextrin. Starch + n H2O <=> (n+1) Maltodextrin (R11261, EC 3.2.1.68). Catalysed by isoamylase: FI836_04785.
  (2R)-3-Sulfolactate <=> 3-Sulfopyruvate. (2R)-3-Sulfolactate + NAD+ <=> 3-Sulfopyruvate + NADH + H+ (R07136, EC 1.1.1.37). Catalysed by malate dehydrogenase: FI836_01245.
  L-Tyrosine <=> 3-(4-Hydroxyphenyl)pyruvate. L-Tyrosine + 2-Oxoglutarate <=> 3-(4-Hydroxyphenyl)pyruvate + L-Glutamate (R00734, EC 2.6.1.1). Catalysed by aspartate aminotransferase: FI836_02715.
  8-Amino-7-(carboxyamino)nonanoate <=> Dethiobiotin. 8-Amino-7-(carboxyamino)nonanoate + ATP <=> Dethiobiotin + ADP + Orthophosphate (R12934, EC 6.3.3.3). Catalysed by dethiobiotin synthetase: bioD.
  Dihydrolipoylprotein <=> Lipoylprotein. Dihydrolipoylprotein + NAD+ <=> Lipoylprotein + NADH + H+ (R03815, EC 1.8.1.4). Catalysed by dihydrolipoyl dehydrogenase: lpdA.
  Phenylpyruvate <=> L-Phenylalanine. L-Phenylalanine + 2-Oxoglutarate <=> Phenylpyruvate + L-Glutamate (R00694, EC 2.6.1.1). Catalysed by aspartate aminotransferase: FI836_02715.
  Starch <=> D-Glucose 1-phosphate. Starch + Orthophosphate <=> Amylose + D-Glucose 1-phosphate (R02111, EC 2.4.1.1). Catalysed by glycogen phosphorylase: FI836_00015.
  2-Oxoadipate <=> Glutaryl-CoA. 2-Oxoadipate + CoA + NAD+ <=> Glutaryl-CoA + CO2 + NADH + H+ (R01933, EC 1.2.1.-). Catalysed by dihydrolipoyl dehydrogenase: lpdA; 2-oxoglutarate dehydrogenase E2 component (dihydrolipoamide succinyltransferase): sucB.
  Malonyl-[acyl-carrier protein] + Hexadecanoyl-[acp] <=> 3-Oxostearoyl-[acp]. Hexadecanoyl-[acp] + Malonyl-[acyl-carrier protein] <=> 3-Oxostearoyl-[acp] + Acyl-carrier protein + CO2 (R07762, EC 2.3.1.179). Catalysed by 3-oxoacyl-[acyl-carrier-protein] synthase II: fabF.
  (3R)-3-Hydroxyoctadecanoyl-[acyl-carrier protein] <=> (2E)-Octadecenoyl-[acp]. (3R)-3-Hydroxyoctadecanoyl-[acyl-carrier protein] <=> (2E)-Octadecenoyl-[acp] + H2O (R07764, EC 2.3.1.-, 4.2.1.-). Catalysed by 3-hydroxyacyl-[acyl-carrier-protein] dehydratase: fabZ.
  Octanoic acid <=> [Lipoyl-carrier protein E2]-N6-octanoyl-L-lysine. ATP + Octanoic acid + Lipoyl-carrier protein E2 <=> [Lipoyl-carrier protein E2]-N6-octanoyl-L-lysine + AMP + Diphosphate (R12429, EC 6.3.1.20). Catalysed by lipoate---protein ligase: FI836_03330, FI836_04515.
  (4R)-4-Hydroxy-2-oxoglutarate <=> L-erythro-4-Hydroxyglutamate. L-erythro-4-Hydroxyglutamate + 2-Oxoglutarate <=> (4R)-4-Hydroxy-2-oxoglutarate + L-Glutamate (R05052, EC 2.6.1.1). Catalysed by aspartate aminotransferase: FI836_02715.
  Pyruvate <=> Acetyl-CoA. Pyruvate + CoA + NAD+ <=> Acetyl-CoA + CO2 + NADH + H+ (R00209, EC 1.2.1.104). Catalysed by pyruvate dehydrogenase E1 component subunit alpha: pdhA (FI836_00030); pyruvate dehydrogenase E1 component subunit beta: FI836_00025; dihydrolipoyl dehydrogenase: lpdA; pyruvate dehydrogenase E2 component (dihydrolipoyllysine-residue acetyltransferase): FI836_00020.
  L-Cysteate <=> 3-Sulfopyruvate. L-Cysteate + 2-Oxoglutarate <=> 3-Sulfopyruvate + L-Glutamate (R02433, EC 2.6.1.1). Catalysed by aspartate aminotransferase: FI836_02715.
  D-Alanine <=> D-Alanyl-D-alanine. ATP + 2 D-Alanine <=> ADP + Orthophosphate + D-Alanyl-D-alanine (R01150, EC 6.3.2.4). Catalysed by D-alanine-D-alanine ligase: FI836_01895.
  3-Sulfinylpyruvate <=> 3-Sulfino-L-alanine. 3-Sulfino-L-alanine + 2-Oxoglutarate <=> 3-Sulfinylpyruvate + L-Glutamate (R02619, EC 2.6.1.1). Catalysed by aspartate aminotransferase: FI836_02715.
  Mercaptopyruvate <=> L-Cysteine. L-Cysteine + 2-Oxoglutarate <=> Mercaptopyruvate + Glutamate (R00896, EC 2.6.1.1). Catalysed by aspartate aminotransferase: FI836_02715.
  Phosphoenolpyruvate <=> Pyruvate. Nucleoside triphosphate + Pyruvate <=> NDP + Phosphoenolpyruvate (R02320, EC 2.7.1.40). Catalysed by pyruvate kinase: pyk.
  2-Oxoglutarate <=> Succinyl-CoA. 2-Oxoglutarate + CoA + NAD+ <=> Succinyl-CoA + CO2 + NADH + H+ (R08549, EC 1.2.1.105). Catalysed by dihydrolipoyl dehydrogenase: lpdA; 2-oxoglutarate dehydrogenase E2 component (dihydrolipoamide succinyltransferase): sucB.
  Itaconate <=> Itaconyl-CoA. ATP + Itaconate + CoA <=> ADP + Orthophosphate + Itaconyl-CoA (R02404, EC 6.2.1.5). Catalysed by succinyl-CoA synthetase alpha subunit: sucD; succinyl-CoA synthetase beta subunit: sucC.
  GDP <=> GTP. GTP + Pyruvate <=> GDP + Phosphoenolpyruvate (R00430, EC 2.7.1.40). Catalysed by pyruvate kinase: pyk.
  Xanthosine 5'-phosphate <=> Xanthosine. Xanthosine 5'-phosphate + H2O <=> Xanthosine + Orthophosphate (R02719, EC 3.1.3.5). Catalysed by 5'/3'-nucleotidase: surE.
  dGTP <=> dGMP. dGTP + H2O <=> dGMP + Diphosphate (R01855, EC 3.6.1.-). Catalysed by XTP/dITP diphosphohydrolase: rdgB (FI836_02535).
  Deoxyguanosine <=> dGMP. dGMP + H2O <=> Deoxyguanosine + Orthophosphate (R01968, EC 3.1.3.5). Catalysed by 5'/3'-nucleotidase: surE.
  Dihydrofolate <=> Folate. Dihydrofolate + NAD+ <=> Folate + NADH + H+ (R02235, EC 1.5.1.3). Catalysed by dihydrofolate reductase: FI836_02615.
  Folate <=> Tetrahydrofolate. Tetrahydrofolate + 2 NAD+ <=> Folate + 2 NADH + 2 H+ (R00937, EC 1.5.1.3). Catalysed by dihydrofolate reductase: FI836_02615.
  Folate <=> Tetrahydrofolate. Tetrahydrofolate + 2 NADP+ <=> Folate + 2 NADPH + 2 H+ (R00940, EC 1.5.1.3). Catalysed by dihydrofolate reductase: FI836_02615.
  Dihydrofolate <=> Folate. Dihydrofolate + NADP+ <=> Folate + NADPH + H+ (R02236, EC 1.5.1.3). Catalysed by dihydrofolate reductase: FI836_02615.
  AMP <=> Adenine. AMP + H2O <=> Adenine + D-Ribose 5-phosphate (R00182, EC 3.2.2.4). Catalysed by AMP nucleosidase: FI836_01955.
  Adenosine <=> Adenine. Adenosine + Orthophosphate <=> Adenine + alpha-D-Ribose 1-phosphate (R01561, EC 2.4.2.1). Catalysed by purine-nucleoside/S-methyl-5'-thioadenosine phosphorylase / adenosine deaminase: pgeF.
  dATP <=> dADP. dATP + Pyruvate <=> dADP + Phosphoenolpyruvate (R01138, EC 2.7.1.40). Catalysed by pyruvate kinase: pyk.
  dAMP <=> Deoxyadenosine. dAMP + H2O <=> Deoxyadenosine + Orthophosphate (R02088, EC 3.1.3.5). Catalysed by 5'/3'-nucleotidase: surE.
  Dimethylallyl diphosphate <=> tRNA containing 6-isopentenyladenosine. Dimethylallyl diphosphate + tRNA adenine <=> Diphosphate + tRNA containing 6-isopentenyladenosine (R01122, EC 2.5.1.75). Catalysed by tRNA dimethylallyltransferase: miaA (FI836_01870).
  3-Methyl-2-oxobutanoic acid <=> [Dihydrolipoyllysine-residue (2-methylpropanoyl)transferase] S-(2-methylpropanoyl)dihydrolipoyllysine. 3-Methyl-2-oxobutanoic acid + Enzyme N6-(lipoyl)lysine <=> [Dihydrolipoyllysine-residue (2-methylpropanoyl)transferase] S-(2-methylpropanoyl)dihydrolipoyllysine + CO2 (R01701, EC 1.2.4.4). Catalysed by 2-oxoisovalerate dehydrogenase E1 component: FI836_04375.
  2-Oxobutanoate <=> 2-(alpha-Hydroxypropyl)thiamine diphosphate. 2-Oxobutanoate + Thiamin diphosphate <=> 2-(alpha-Hydroxypropyl)thiamine diphosphate + CO2 (R10996, EC 1.2.4.4). Catalysed by 2-oxoisovalerate dehydrogenase E1 component: FI836_04375.
  2-(alpha-Hydroxypropyl)thiamine diphosphate <=> Enzyme N6-(S-propyldihydrolipoyl)lysine. 2-(alpha-Hydroxypropyl)thiamine diphosphate + Enzyme N6-(lipoyl)lysine <=> Enzyme N6-(S-propyldihydrolipoyl)lysine + Thiamin diphosphate (R10997, EC 1.2.4.4). Catalysed by 2-oxoisovalerate dehydrogenase E1 component: FI836_04375.
  (S)-3-Methyl-2-oxopentanoic acid <=> [Dihydrolipoyllysine-residue (2-methylpropanoyl)transferase] S-(2-methylbutanoyl)dihydrolipoyllysine. (S)-3-Methyl-2-oxopentanoic acid + Enzyme N6-(lipoyl)lysine <=> [Dihydrolipoyllysine-residue (2-methylpropanoyl)transferase] S-(2-methylbutanoyl)dihydrolipoyllysine + CO2 (R04225, EC 1.2.4.4). Catalysed by 2-oxoisovalerate dehydrogenase E1 component: FI836_04375.
  CTP <=> CMP. CTP + H2O <=> CMP + Diphosphate (R00515, EC 3.6.1.-). Catalysed by nucleoside triphosphate pyrophosphatase: maf (FI836_04330).
  CMP <=> Cytidine. CMP + H2O <=> Cytidine + Orthophosphate (R00511, EC 3.1.3.5). Catalysed by 5'/3'-nucleotidase: surE.
  UMP <=> UTP. UTP + H2O <=> UMP + Diphosphate (R00662, EC 3.6.1.-). Catalysed by nucleoside triphosphate pyrophosphatase: maf.
  UMP <=> Uridine. UMP + H2O <=> Uridine + Orthophosphate (R00963, EC 3.1.3.5). Catalysed by 5'/3'-nucleotidase: surE.
  2-Polyprenyl-6-methoxy-1,4-benzoquinone <=> 2-Polyprenyl-3-methyl-6-methoxy-1,4-benzoquinone. 2-Polyprenyl-6-methoxy-1,4-benzoquinone + S-Adenosyl-L-methionine <=> 2-Polyprenyl-3-methyl-6-methoxy-1,4-benzoquinone + S-Adenosyl-L-homocysteine (R08774). Catalysed by demethylmenaquinone methyltransferase / 2-methoxy-6-polyprenyl-1,4-benzoquinol methylase: ubiE.
  Links Ubiquinol and Ubiquinone. 2 Ubiquinol + Oxygen + 4 H+ <=> 2 Ubiquinone + 2 H2O + 4 H+ (R11325, EC 7.1.1.7). Catalysed by cytochrome bd ubiquinol oxidase subunit II: cydB (FI836_00915).
  meso-2,6-Diaminoheptanedioate <=> UDP-N-acetylmuramoyl-L-alanyl-gamma-D-glutamyl-meso-2,6-diaminopimelate. ATP + UDP-N-acetylmuramoyl-L-alanyl-D-glutamate + meso-2,6-Diaminoheptanedioate <=> ADP + Orthophosphate + UDP-N-acetylmuramoyl-L-alanyl-gamma-D-glutamyl-meso-2,6-diaminopimelate (R02788, EC 6.3.2.13). Catalysed by UDP-N-acetylmuramoyl-L-alanyl-D-glutamate--2,6-diaminopimelate ligase: FI836_04610.
  UDP-N-acetylmuramoyl-L-alanyl-D-glutamyl-6-carboxy-L-lysyl-D-alanyl-D-alanine <=> Undecaprenyl-diphospho-N-acetylmuramoyl-L-alanyl-D-glutamyl-meso-2,6-diaminopimeloyl-D-alanyl-D-alanine. UDP-N-acetylmuramoyl-L-alanyl-D-glutamyl-6-carboxy-L-lysyl-D-alanyl-D-alanine + di-trans,poly-cis-Undecaprenyl phosphate <=> UMP + Undecaprenyl-diphospho-N-acetylmuramoyl-L-alanyl-D-glutamyl-meso-2,6-diaminopimeloyl-D-alanyl-D-alanine (R05630, EC 2.7.8.13). Catalysed by phospho-N-acetylmuramoyl-pentapeptide-transferase: FI836_01920.
  Undecaprenyl-diphospho-N-acetylmuramoyl-L-alanyl-D-glutamyl-meso-2,6-diaminopimeloyl-D-alanyl-D-alanine <=> Undecaprenyl-diphospho-N-acetylmuramoyl-(N-acetylglucosamine)-L-alanyl-D-glutamyl-meso-2,6-diaminopimeloyl-D-alanyl-D-alanine. Undecaprenyl-diphospho-N-acetylmuramoyl-L-alanyl-D-glutamyl-meso-2,6-diaminopimeloyl-D-alanyl-D-alanine + UDP-N-acetyl-alpha-D-glucosamine <=> Undecaprenyl-diphospho-N-acetylmuramoyl-(N-acetylglucosamine)-L-alanyl-D-glutamyl-meso-2,6-diaminopimeloyl-D-alanyl-D-alanine + UDP (R05032, EC 2.4.1.227). Catalysed by UDP-N-acetylglucosamine--N-acetylmuramyl-(pentapeptide) pyrophosphoryl-undecaprenol N-acetylglucosamine transferase: murG (FI836_01900).
  Nicotinate D-ribonucleotide <=> Nicotinate D-ribonucleoside. Nicotinate D-ribonucleotide + H2O <=> Nicotinate D-ribonucleoside + Orthophosphate (R03346, EC 3.1.3.5). Catalysed by 5'/3'-nucleotidase: surE.
  dGDP <=> dGTP. dGTP + Pyruvate <=> dGDP + Phosphoenolpyruvate (R01858, EC 2.7.1.40). Catalysed by pyruvate kinase: pyk.
  Links Enzyme N6-(lipoyl)lysine + 4-Methyl-2-oxopentanoate and [Dihydrolipoyllysine-residue (2-methylpropanoyl)transferase] S-(3-methylbutanoyl)dihydrolipoyllysine. 4-Methyl-2-oxopentanoate + Enzyme N6-(lipoyl)lysine <=> [Dihydrolipoyllysine-residue (2-methylpropanoyl)transferase] S-(3-methylbutanoyl)dihydrolipoyllysine + CO2 (R01702, EC 1.2.4.4). Catalysed by 2-oxoisovalerate dehydrogenase E1 component: FI836_04375.
  dTTP <=> dTMP. dTTP + H2O <=> dTMP + Diphosphate (R11323, EC 3.6.1.-). Catalysed by nucleoside triphosphate pyrophosphatase: maf.
  Thymidine <=> dTMP. dTMP + H2O <=> Thymidine + Orthophosphate (R01569, EC 3.1.3.5). Catalysed by 5'/3'-nucleotidase: surE.
  7,8-Diaminononanoate <=> 8-Amino-7-(carboxyamino)nonanoate. 7,8-Diaminononanoate + CO2 <=> 8-Amino-7-(carboxyamino)nonanoate (R12933, EC 6.3.3.3). Catalysed by dethiobiotin synthetase: bioD.
  Tetrahydrobiopterin <=> 7,8-Dihydrobiopterin. Tetrahydrobiopterin + NADP+ <=> 7,8-Dihydrobiopterin + NADPH + H+ (R11765, EC 1.5.1.3). Catalysed by dihydrofolate reductase: FI836_02615.
  ITP <=> IMP. ITP + H2O <=> IMP + Diphosphate (R00720, EC 3.6.1.66). Catalysed by XTP/dITP diphosphohydrolase: rdgB.
  Deoxycytidine <=> dCMP. dCMP + H2O <=> Deoxycytidine + Orthophosphate (R01664, EC 3.1.3.5). Catalysed by 5'/3'-nucleotidase: surE.
  Nicotinamide-beta-riboside <=> Nicotinamide D-ribonucleotide. Nicotinamide D-ribonucleotide + H2O <=> Nicotinamide-beta-riboside + Orthophosphate (R02323, EC 3.1.3.5). Catalysed by 5'/3'-nucleotidase: surE.
  Deoxyuridine <=> dUMP. dUMP + H2O <=> Deoxyuridine + Orthophosphate (R02102, EC 3.1.3.5). Catalysed by 5'/3'-nucleotidase: surE.
  (3R)-3-Hydroxyacyl-[acyl-carrier protein] <=> trans-2,3-Dehydroacyl-[acyl-carrier protein]. (3R)-3-Hydroxyacyl-[acyl-carrier protein] <=> trans-2,3-Dehydroacyl-[acyl-carrier protein] + H2O (R10208, EC 4.2.1.59). Catalysed by 3-hydroxyacyl-[acyl-carrier-protein] dehydratase: fabZ.
  UDPMurNAc(oyl-L-Ala-D-gamma-Glu-L-Lys-D-Ala-D-Ala) <=> MurAc(oyl-L-Ala-D-gamma-Glu-L-Lys-D-Ala-D-Ala)-diphospho-undecaprenol. UDPMurNAc(oyl-L-Ala-D-gamma-Glu-L-Lys-D-Ala-D-Ala) + di-trans,poly-cis-Undecaprenyl phosphate <=> UMP + MurAc(oyl-L-Ala-D-gamma-Glu-L-Lys-D-Ala-D-Ala)-diphospho-undecaprenol (R05629, EC 2.7.8.13). Catalysed by phospho-N-acetylmuramoyl-pentapeptide-transferase: FI836_01920.
  MurAc(oyl-L-Ala-D-gamma-Glu-L-Lys-D-Ala-D-Ala)-diphospho-undecaprenol <=> Undecaprenyl-diphospho-N-acetylmuramoyl-(N-acetylglucosamine)-L-alanyl-gamma-D-glutamyl-L-lysyl-D-alanyl-D-alanine. MurAc(oyl-L-Ala-D-gamma-Glu-L-Lys-D-Ala-D-Ala)-diphospho-undecaprenol + UDP-N-acetyl-alpha-D-glucosamine <=> Undecaprenyl-diphospho-N-acetylmuramoyl-(N-acetylglucosamine)-L-alanyl-gamma-D-glutamyl-L-lysyl-D-alanyl-D-alanine + UDP (R05662, EC 2.4.1.227). Catalysed by UDP-N-acetylglucosamine--N-acetylmuramyl-(pentapeptide) pyrophosphoryl-undecaprenol N-acetylglucosamine transferase: murG.
  XTP <=> Xanthosine 5'-phosphate. XTP + H2O <=> Xanthosine 5'-phosphate + Diphosphate (R02720, EC 3.6.1.66). Catalysed by XTP/dITP diphosphohydrolase: rdgB.
  3'-AMP <=> Adenosine. 3'-AMP + H2O <=> Adenosine + Orthophosphate (R01562, EC 3.1.3.6). Catalysed by 5'/3'-nucleotidase: surE.
  3'-UMP <=> Uridine. 3'-UMP + H2O <=> Uridine + Orthophosphate (R01877, EC 3.1.3.6). Catalysed by 5'/3'-nucleotidase: surE.
  L-Selenocysteine <=> L-Alanine + Hydrogen selenide. L-Selenocysteine + Reduced acceptor <=> Hydrogen selenide + L-Alanine + Acceptor (R03599, EC 4.4.1.16). Catalysed by cysteine desulfurase / selenocysteine lyase: sufS (FI836_02985).
  Glutaminyl-tRNA <=> L-Glutamyl-tRNA(Gln). Glutaminyl-tRNA + L-Glutamate + Orthophosphate + ADP <=> L-Glutamyl-tRNA(Gln) + L-Glutamine + ATP + H2O (R03905, EC 6.3.5.7). Catalysed by aspartyl-tRNA(Asn)/glutamyl-tRNA(Gln) amidotransferase subunit A: gatA (FI836_04205); aspartyl-tRNA(Asn)/glutamyl-tRNA(Gln) amidotransferase subunit B: gatB (FI836_04210); aspartyl-tRNA(Asn)/glutamyl-tRNA(Gln) amidotransferase subunit C: gatC (FI836_04200).
  3'-CMP <=> Cytidine. 3'-CMP + H2O <=> Cytidine + Orthophosphate (R02370, EC 3.1.3.6). Catalysed by 5'/3'-nucleotidase: surE.
  Guanosine 3'-phosphate <=> Guanosine. Guanosine 3'-phosphate + H2O <=> Guanosine + Orthophosphate (R02148, EC 3.1.3.6). Catalysed by 5'/3'-nucleotidase: surE.
  (R)-Lipoate <=> Lipoyl-AMP. ATP + (R)-Lipoate <=> Diphosphate + Lipoyl-AMP (R07770, EC 6.3.1.20). Catalysed by lipoate---protein ligase: FI836_03330, FI836_04515.
  (R)-Lipoate <=> Enzyme N6-(lipoyl)lysine. ATP + (R)-Lipoate + [Lipoyl-carrier protein]-L-lysine <=> Protein N6-(lipoyl)lysine + AMP + Diphosphate (R11143, EC 6.3.1.20). Catalysed by lipoate---protein ligase: FI836_03330, FI836_04515.
  Acyl-[acyl-carrier protein] <=> Acyl phosphate. Acyl-[acyl-carrier protein] + Orthophosphate <=> Acyl phosphate + Acyl-carrier protein (R12240, EC 2.3.1.274). Catalysed by phosphate acyltransferase: plsX (FI836_01615).
  (R)-Lipoate <=> Lipoylprotein. ATP + (R)-Lipoate + Glycine cleavage system H <=> Lipoylprotein + AMP + Diphosphate (R12433, EC 6.3.1.20). Catalysed by lipoate---protein ligase: FI836_03330, FI836_04515.
  Dihydrolipoate <=> Dihydrolipoyl-AMP. ATP + Dihydrolipoate <=> Dihydrolipoyl-AMP + Diphosphate (R12434). Catalysed by lipoate---protein ligase: FI836_03330, FI836_04515.
  Acyl-[acyl-carrier protein] + Malonyl-[acyl-carrier protein] <=> 3-Oxoacyl-[acyl-carrier protein] + CO2 + Acyl-carrier protein (R02768, EC 2.3.1.179). Catalysed by 3-oxoacyl-[acyl-carrier-protein] synthase II: fabF.

Other genes on the map
  FI836_00985: V-type ATP synthase subunit B [K02118]
  FI836_01000: V-type ATP synthase subunit E [K02121]

Modules complete in this genome
  Shikimate pathway, phosphoenolpyruvate + erythrose-4P => chorismate (M00022)
  Citrate cycle, second carbon oxidation, 2-oxoglutarate => oxaloacetate (M00011)
  Glycolysis, core module involving three-carbon compounds (M00002)
  Pentose phosphate pathway, oxidative phase, glucose-6P => ribulose-5P (M00006)
  Pentose phosphate pathway, non-oxidative phase, fructose-6P => ribose-5P (M00007)
  Heme biosynthesis, plants and bacteria, glutamate => heme (M00121)
  Biotin biosynthesis, pimeloyl-ACP/CoA => biotin (M00123)
  Fatty acid biosynthesis, elongation (M00083)
  Pyruvate oxidation, pyruvate => acetyl-CoA (M00307)
  Glycogen biosynthesis, glucose-1P => glycogen/starch (M00854)
  UDP-GlcNAc biosynthesis, prokaryotes, Fru-6P => UDP-GlcNAc (M00909)

Related pathways
  Glycolysis / Gluconeogenesis; Citrate cycle (TCA cycle); Pentose phosphate pathway; Fructose and mannose metabolism; Fatty acid biosynthesis; Mycolic acid biosynthesis; Ubiquinone and other terpenoid-quinone biosynthesis; Oxidative phosphorylation; Purine metabolism; Pyrimidine metabolism; Alanine, aspartate and glutamate metabolism; Glycine, serine and threonine metabolism; Monobactam biosynthesis; Cysteine and methionine metabolism; Valine, leucine and isoleucine degradation; Valine, leucine and isoleucine biosynthesis; Lysine biosynthesis; Lysine degradation; Arginine and proline metabolism; Phenylalanine, tyrosine and tryptophan biosynthesis; Selenocompound metabolism; D-Amino acid metabolism; Glutathione metabolism; Starch and sucrose metabolism; Amino sugar and nucleotide sugar metabolism; Lipopolysaccharide biosynthesis; O-Antigen nucleotide sugar biosynthesis; Peptidoglycan biosynthesis; Glycerolipid metabolism; Glycerophospholipid metabolism; Pyruvate metabolism; Glyoxylate and dicarboxylate metabolism; Propanoate metabolism; One carbon pool by folate; Methane metabolism; Carbon fixation by Calvin cycle; Other carbon fixation pathways; Thiamine metabolism; Riboflavin metabolism; Nicotinate and nicotinamide metabolism; Pantothenate and CoA biosynthesis; Biotin metabolism; Lipoic acid metabolism; Folate biosynthesis; Porphyrin metabolism; Terpenoid backbone biosynthesis; Sulfur metabolism
